ubiquinol-6 biosynthesis from 4-hydroxybenzoate (eukaryotic) in Turicimonas muris
Subsystem of YL45 (AGStecher/OMM12-Resource), a genome-scale metabolic model of Turicimonas muris. It holds 4 reactions and 1 gene.

1. rxn03391, EC 2.1.1.201
   S-Adenosyl-L-methionine + 2-Hexaprenyl-6-methoxy-1,4-benzoquinone -> H+ + S-Adenosyl-homocysteine + 2-Hexaprenyl-3-methyl-6-methoxy-1,4-benzoquinone  (cytosol)
   Genes: QQQ98015_1

2. rxn03397_c0, EC 2.1.1.201
   S-Adenosyl-L-methionine + 2-Octaprenyl-6-methoxy-1,4-benzoquinone -> H+ + S-Adenosyl-homocysteine + 2-Octaprenyl-3-methyl-6-methoxy-1,4-benzoquinone  (cytosol)
   Genes: QQQ98015_1

3. 2-Octaprenyl-6-methoxy-benzoquinol methylase, EC 2.1.1.201
   S-Adenosyl-L-methionine + 2-Octaprenyl-6-methoxy-1,4-benzoquinol -> H+ + S-Adenosyl-homocysteine + 2-Octaprenyl3-methyl-6-methoxy- 1,4-benzoquinol  (cytosol)
   Genes: QQQ98015_1

4. R08774, EC 2.1.1.201
   S-Adenosyl-L-methionine + 2-Polyprenyl-6-methoxy-1,4-benzoquinone -> H+ + S-Adenosyl-homocysteine + 2-Polyprenyl-3-methyl-6-methoxy-1,4-benzoquinone  (cytosol)
   Genes: QQQ98015_1